Escherichia coli str. K-12 substr. MG1655 (brsynth/rpExtractSink): seed:Isoprenoid Biosynthesis/Pyruvate and Glyceraldehyde3P to IsopentenylPP
Organism: Escherichia coli K-12
10 reactions and 10 genes.
The model file names no subsystems; reactions are grouped by the subsystem or pathway that their identifiers have in BiGG, VMH, KEGG or MetaCyc, so a group may be only a fragment of its pathway.

reaction | equation | compartment | EC | gene rule | PMID
R1D0E6BA2 | H(+) + pyruvate + D-glyceraldehyde 3-phosphate => CO2 + 1-deoxy-D-xylulose 5-phosphate | cytoplasm | 2.2.1.7 | DXS_ECOLI | -
R44EABFA5 | H(+) + NADPH + 1-deoxy-D-xylulose 5-phosphate => 2-C-methyl-D-erythritol 4-phosphate + NADP(+) | cytoplasm | 1.1.1.267 | DXR_ECOLI | -
RA5E05149 | H(+) + 2-C-methyl-D-erythritol 4-phosphate + CTP => diphosphate + 4-CDP-2-C-methyl-D-erythritol | cytoplasm | 2.7.7.60 | ISPD_ECOLI | -
R6DC5ED65 | 4-CDP-2-C-methyl-D-erythritol + ATP => H(+) + 4-CDP-2-C-methyl-D-erythritol 2-phosphate + ADP | cytoplasm | 2.7.1.148 | ISPE_ECOLI | -
R870CDBC7 | 4-CDP-2-C-methyl-D-erythritol 2-phosphate => 2-C-methyl-D-erythritol 2,4-cyclic diphosphate + CMP | cytoplasm | 4.6.1.12 | ISPF_ECOLI | -
R43732CB3_1 | CoA + acetoacetyl-CoA <=> 2 acetyl-CoA | cytoplasm | 2.3.1.9 | ATOB_ECOLI | -
R43732CB3_2 | CoA + acetoacetyl-CoA => 2 acetyl-CoA | cytoplasm | 2.3.1.9 | FADA_ECOLI or FADI_ECOLI | -
R5BA06EDB | H(+) + NADH + (2E)-4-hydroxy-3-methylbut-2-enyl diphosphate => H2O + NAD(+) + isopentenyl diphosphate | cytoplasm | 1.17.1.2 | ISPH_ECOLI | -
R4E5FD3D5 | (2E)-geranyl diphosphate + isopentenyl diphosphate => diphosphate + (2E,6E)-farnesyl diphosphate | cytoplasm | 2.5.1.10 | ISPA_ECOLI | -
RBCEFD4FC | dimethylallyl diphosphate + isopentenyl diphosphate => (2E)-geranyl diphosphate + diphosphate | cytoplasm | 2.5.1.1 | ISPA_ECOLI | -

Genes: DXS_ECOLI, ATOB_ECOLI, FADA_ECOLI, FADI_ECOLI, DXR_ECOLI, ISPA_ECOLI, ISPH_ECOLI, ISPE_ECOLI, ISPF_ECOLI, ISPD_ECOLI